Cardiolipin Biosynthesis CL(18:2(9Z,12Z)/16:0/18:1(9Z)/18:4(6Z,9Z,12Z,15Z)) (PW300164)

Organism: Mus musculus
Category: Metabolic
Propagated by homology from PW218580

Reactions among these elements
1. Cytidine triphosphate + PA(18:2(9Z,12Z)/16:0) => Pyrophosphate + CDP-DG(18:2(9Z,12Z)/16:0); enzyme: Phosphatidate cytidylyltransferase 2 (Cds2)
2. Dihydroxyacetone phosphate + NADH => Glycerol 3-phosphate + NAD; enzyme: Glycerol-3-phosphate dehydrogenase [NAD(+)], cytoplasmic (Gpd1)
3. CDP-DG(18:2(9Z,12Z)/16:0) + Glycerol 3-phosphate => PGP(18:2(9Z,12Z)/16:0) + Cytidine monophosphate; enzyme: CDP-diacylglycerol--glycerol-3-phosphate 3-phosphatidyltransferase, mitochondrial (Pgs1)
4. Linoleoyl-CoA + Glycerol 3-phosphate => Coenzyme A + LysoPA(18:2(9Z,12Z)/0:0); enzyme: Glycerol-3-phosphate acyltransferase (Gpam), glycerol-3-phosphate acyltransferase

Proteins
Glycerol-3-phosphate dehydrogenase [NAD(+)], cytoplasmic (Gpd1, P13707); Glycerol-3-phosphate dehydrogenase [NAD(+)], cytoplasmic (Gpd1, Q5DTS5); 1-Acyl-sn-glycerol-3-phosphate acyltransferase epsilon (Agpat5, Q9D1E8); 1-acyl-sn-glycerol-3-phosphate acyltransferase epsilon (Agpat5, Q8CGN6); Phosphatidate cytidylyltransferase 2 (Cds2, Q99L43); Phosphatidate cytidylyltransferase 2 (Cds2, Q6NSU1); CDP-diacylglycerol--glycerol-3-phosphate 3-phosphatidyltransferase, mitochondrial (Pgs1, Q8BHF7); CDP-diacylglycerol--glycerol-3-phosphate 3-phosphatidyltransferase, mitochondrial (Pgs1, Q8R4R7); Phosphatidylglycerophosphatase and protein-tyrosine phosphatase 1 (Ptpmt1, Q66GT5); Phosphatidylglycerophosphatase and protein-tyrosine phosphatase 1 (Ptpmt1, Q9D622); Glycerol-3-phosphate acyltransferase; Cardiolipin synthase

Genes in the diagram
Gpam, Crls1

Metabolites
CDP-DG(18:2(9Z,12Z)/16:0); Coenzyme A; Cytidine monophosphate; Cytidine triphosphate; Dihydroxyacetone phosphate; Glycerol 3-phosphate; Hydrogen Ion; Linoleoyl-CoA; LysoPA(18:2(9Z,12Z)/0:0); NAD; NADH; PA(18:2(9Z,12Z)/16:0); PG(16:0/16:0); PGP(18:2(9Z,12Z)/16:0); Phosphate; Pyrophosphate; Water

Description
Cardiolipin (CL) is an important component of the inner mitochondrial membrane where it constitutes about 20% of the total lipid composition. It is essential for the optimal function of numerous enzymes that are involved in mitochondrial energy metabolism (Wikipedia). Cardiolipin biosynthesis occurs mainly in the mitochondria, but there also exists an alternative synthesis route for CDP-diacylglycerol that takes place in the endoplasmic reticulum. This second route may supplement this pathway. All membrane-localized enzymes are coloured dark green in the image. First, dihydroxyacetone phosphate (or glycerone phosphate) from glycolysis is used by the cytosolic enzyme glycerol-3-phosphate dehydrogenase [NAD(+)] to synthesize sn-glycerol 3-phosphate. Second, the mitochondrial outer membrane enzyme glycerol-3-phosphate acyltransferase esterifies an acyl-group to the sn-1 position of sn-glycerol 3-phosphate to form 1-acyl-sn-glycerol 3-phosphate (lysophosphatidic acid or LPA). Third, the enzyme 1-acyl-sn-glycerol-3-phosphate acyltransferase converts LPA into phosphatidic acid (PA or 1,2-diacyl-sn-glycerol 3-phosphate) by esterifying an acyl-group to the sn-2 position of the glycerol backbone. PA is then transferred to the inner mitochondrial membrane to continue cardiolipin synthesis. Fourth, magnesium-dependent phosphatidate cytidylyltransferase catalyzes the conversion of PA into CDP-diacylglycerol. Fifth, CDP-diacylglycerol--glycerol-3-phosphate 3-phosphatidyltransferase synthesizes phosphatidylglycerophosphate (PGP). Sixth, phosphatidylglycerophosphatase and protein-tyrosine phosphatase dephosphorylates PGP to form phosphatidylglycerol (PG). Last, cardiolipin synthase catalyzes the synthesis of cardiolipin by transferring a phosphatidyl group from a second CDP-diacylglycerol to PG. It requires a divalent metal cation cofactor.